Pathway: Quorum sensing - Arsenophonus endosymbiont of Aleurodicus dispersus
KEGG pathway aen02024
Organism: Arsenophonus endosymbiont of Aleurodicus dispersus (Prokaryotes > Bacteria > Enterobacteria > Arsenophonus)
The steps and any description are KEGG's general ones. This genome's genes are matched to them by orthology.
Only part of this genome's gene assignments is listed here.
Class: Cellular Processes > Cellular community - prokaryotes

## Genes
* ribA (ARADI_0549): GTP cyclohydrolase-2 [K01497; EC 3.5.4.25]
* secA (ARADI_0375): Protein translocase subunit SecA [K03070; EC 7.4.2.8]
* secE (ARADI_0616): preprotein translocase subunit SecE [K03073]
* secG (ARADI_0091): preprotein translocase subunit SecG [K03075]
* secY (ARADI_0461): preprotein translocase subunit SecY [K03076]
* ffh (ARADI_0421): Signal recognition particle protein [K03106; EC 3.6.5.4]
* ftsY (ARADI_0692): fused signal recognition particle receptor [K03110]
* yidC (ARADI_0358): YidC/Oxa1 family membrane protein insertase [K03217]
* hfq (ARADI_0486): host factor-I protein [K03666]
* ribD (ARADI_0022): Riboflavin biosynthesis protein RibD [K11752; EC 3.5.4.26, 1.1.1.193]
